De Novo Triacylglycerol Biosynthesis TG(24:0/16:1(9Z)/18:2(9Z,12Z)) (SMP0020249, PW021124)

Organism: Homo sapiens
Category: Metabolic

Description:
A triglyceride (TG, triacylglycerol, TAG, or triacylglyceride) is an ester derived from glycerol and three fatty acids. Triglycerides are the main constituents of body fat in humans and other animals, as well as vegetable fat. They are also present in the blood to enable the bidirectional transference of adipose fat and blood glucose from the liver, and are a major component of human skin oils. (Wikipedia) De novo biosynthesis of triglycerides is also known as the phosphatidic acid pathway, and it is mainly associated with the liver and adipose tissue. All membrane-localized enzymes are coloured dark green in the image. First, dihydroxyacetone phosphate (or glycerone phosphate) from glycolysis is used by the cytosolic enzyme glycerol-3-phosphate dehydrogenase [NAD(+)] to synthesize sn-glycerol 3-phosphate. Second, the mitochondrial outer membrane enzyme glycerol-3-phosphate acyltransferase esterifies an acyl-group to the sn-1 position of sn-glycerol 3-phosphate to form 1-acyl-sn-glycerol 3-phosphate (lysophosphatidic acid or LPA). The next three steps are localized to the endoplasmic reticulum membrane. The enzyme 1-acyl-sn-glycerol-3-phosphate acyltransferase converts LPA into phosphatidic acid (1,2-diacyl-sn-glycerol 3-phosphate) by esterifying an acyl-group to the sn-2 position of the glycerol backbone. Next, magnesium-dependent phosphatidate phosphatase catalyzes the conversion of phosphatidic acid into diacylglycerol. Last, the enzyme diacylglycerol O-acyltransferase synthesizes triacylglycerol from diacylglycerol and a fatty acyl-CoA.

Proteins:
Glycerol-3-phosphate acyltransferase 1, mitochondrial (GPAM, Q9HCL2); Glycerol-3-phosphate dehydrogenase [NAD(+)], cytoplasmic (GPD1, P21695); 1-acyl-sn-glycerol-3-phosphate acyltransferase alpha (AGPAT1, Q99943); Diacylglycerol O-acyltransferase 1 (DGAT1, O75907); Phosphatidate phosphatase LPIN1 (LPIN1, Q14693)

Metabolites:
Coenzyme A; DG(24:0/16:1(9Z)/0:0); Dihydroxyacetone phosphate; Glycerol 3-phosphate; Hydrogen Ion; LPA(24:0/0:0); Linoleoyl-CoA; NAD; NADH; PA(24:0/16:1(9Z)); Palmitoleyl-CoA; Phosphate; TG(24:0/16:1(9Z)/18:2(9Z,12Z)); Tetracosanoyl-CoA; Water

Reactions and transport:
1. NADH + Dihydroxyacetone phosphate + Hydrogen Ion => NAD + Glycerol 3-phosphate; enzyme: Glycerol-3-phosphate dehydrogenase [NAD(+)], cytoplasmic (GPD1)
2. Tetracosanoyl-CoA + Glycerol 3-phosphate => Coenzyme A + LPA(24:0/0:0); enzyme: Glycerol-3-phosphate acyltransferase 1, mitochondrial (GPAM)
3. LPA(24:0/0:0) + Palmitoleyl-CoA => Coenzyme A + PA(24:0/16:1(9Z)); enzyme: 1-acyl-sn-glycerol-3-phosphate acyltransferase alpha (AGPAT1)
4. Water + PA(24:0/16:1(9Z)) => DG(24:0/16:1(9Z)/0:0) + Phosphate; enzyme: Phosphatidate phosphatase LPIN1 (LPIN1)
5. Linoleoyl-CoA + DG(24:0/16:1(9Z)/0:0) => Coenzyme A + TG(24:0/16:1(9Z)/18:2(9Z,12Z)); enzyme: Diacylglycerol O-acyltransferase 1 (DGAT1)

Linked pathways:
Glycolysis via Dihydroxyacetone phosphate

References:
PMID 18238778, PMID 21873652, PMID 16214399, PMID 8944226, PMID 24549054, PMID 7772607, PMID 14702039, PMID 17974005